One subsystem of SRR9205910.asm1 (Gibbons-Lab/2021_microbiome_course_data), a genome-scale metabolic model of an organism or community that the file does not name: 23 reactions and 7 genes.
The model file names no subsystems; reactions are grouped by the subsystem or pathway that their identifiers have in BiGG, VMH, KEGG or MetaCyc, so a group may be only a fragment of its pathway.

reaction | equation | compartment | EC | gene rule | PMID
1,4-alpha-D-glucan transport via diffusion (extracellular to periplasm) irreversible | 1,4-alpha-D-glucan [extracellular space] → 1,4-alpha-D-glucan [periplasm] | several | 2.4.1.161 | - | -
Ampicilin transport  extracellular | Ampicillin [extracellular space] ⇌ Ampicillin [periplasm] | several | - | - | -
L Carnosine transport via diffusion  extracellular to periplasm | L-Carnosine [extracellular space] ⇌ L-Carnosine [periplasm] | several | - | - | -
Chloramphenicol transport via TolC system | Chloramphenicol [periplasm] + H+ [periplasm] → Chloramphenicol [extracellular space] + H+ [cytosol] | several | - | k141_46_494 or (k141_39_47 and k141_46_71) or (k141_39_45 and k141_46_71 and k141_48_119) | -
Deoxyadenosine transport via diffusion (extracellular to periplasm) | Deoxyadenosine [extracellular space] ⇌ Deoxyadenosine [periplasm] | several | - | - | -
Deoxycytidine transport via diffusion (extracellular to periplasm) | Deoxycytidine [extracellular space] ⇌ Deoxycytidine [periplasm] | several | - | - | -
Doxorubicin transport via TolC system | Doxorubicin [periplasm] + H+ [periplasm] → Doxorubicin [extracellular space] + H+ [cytosol] | several | - | k141_39_47 and k141_46_71 | -
Deoxyuridine transport via diffusion (extracellular to periplasm) | Deoxyuridine [extracellular space] ⇌ Deoxyuridine [periplasm] | several | - | - | -
Ferric-dicitrate transport via ton system (extracellular) | Fe(III)dicitrate [extracellular space] + H+ [periplasm] → Fe(III)dicitrate [periplasm] + H+ [cytosol] | several | - | k141_35_337 | -
Fe-enterobactin transport via ton system (extracellular) | Fe-enterobactin [extracellular space] + H+ [periplasm] → Fe-enterobactin [periplasm] + H+ [cytosol] | several | - | k141_35_337 | -
Fusidic acid transport via TolC system | Fusidic acid [periplasm] + H+ [periplasm] → Fusidic acid [extracellular space] + H+ [cytosol] | several | - | k141_39_47 and k141_46_71 | -
Inosine transport via diffusion (extracellular to periplasm) | Inosine [extracellular space] ⇌ Inosine [periplasm] | several | - | - | -
M xylene  outer membrane porin transport | M-Xylene [extracellular space] ⇌ M-Xylene [periplasm] | several | - | - | -
Heme ton dependend transport system  extracellular to periplasm | H+ [periplasm] + Protoheme [extracellular space] → H+ [cytosol] + Protoheme [periplasm] | several | - | k141_46_399 | -
Pentanoate transport via diffusion (extracellular to periplasm) | Pentanoate [extracellular space] ⇌ Pentanoate [periplasm] | several | - | - | -
P xylene  outer membrane porin transport | P-methyltoluene [extracellular space] ⇌ P-methyltoluene [periplasm] | several | - | - | -
R 3 Hydroxy acid transport diffusion C50  extracellular to periplasm | 3 Hydroxypentanoic acid [periplasm] ⇌ 3 Hydroxypentanoic acid [extracellular space] | several | - | - | -
Salmochelin S4 Fe III transport via ton system extracellular | H+ [periplasm] + Salmochelin-S4-Fe-III [extracellular space] → H+ [cytosol] + Salmochelin-S4-Fe-III [periplasm] | several | - | k141_46_399 | -
Trinitrotoluene transport via diffusion  extracellular to periplasm  irreversible | 2 4 6 Trinitrotoluene [extracellular space] → 2 4 6 Trinitrotoluene [periplasm] | several | - | - | -
Toluene  outer membrane porin transport | Toluene [extracellular space] ⇌ Toluene [periplasm] | several | - | - | -
Tetracycline transport via TolC system | H+ [periplasm] + Tetracycline [periplasm] → H+ [cytosol] + Tetracycline [extracellular space] | several | - | k141_46_494 or (k141_39_47 and k141_46_71) or (k141_39_45 and k141_46_71 and k141_48_119) | -
Novobiocin transport via diffusion (extracellular to periplasm) | Novobiocin [extracellular space] ⇌ Novobiocin [periplasm] | several | - | none (spontaneous) | -
Novobiocin transport via TolC system | H+ [periplasm] + Novobiocin [periplasm] → H+ [cytosol] + Novobiocin [extracellular space] | several | - | k141_39_47 and k141_46_71 | -

Subsystem: Transport, Outer Membrane